One subsystem of SRR9220463.asm1 (Gibbons-Lab/2021_microbiome_course_data), a genome-scale metabolic model of an organism or community that the file does not name: 38 reactions and 46 genes.
The model file names no subsystems; reactions are grouped by the subsystem or pathway that their identifiers have in BiGG, VMH, KEGG or MetaCyc, so a group may be only a fragment of its pathway.

- D-Alanyl-D-alanine + H2O -> 2 D-Alanine in the cytosol. D-alanine-D-alanine dipeptidase (EC 3.4.13.22), encoded by k141_32_132 or k141_40_6.
- H2O + Two disacharide linked murein units, tripeptide crosslinked tetrapeptide (A2pm->D-ala) (middle of chain) -> Two linked disacharide tetrapeptide and tripeptide murein units (uncrosslinked, middle of chain) in the periplasm. Murein D,D-endopeptidase (murein3px4p) (periplasm), encoded by k141_148_165 or k141_186_147 or k141_240_116 or k141_240_75 or k141_258_246 or k141_258_45 or k141_32_138.
- Two linked disacharide tetrapeptide and tripeptide murein units (uncrosslinked, middle of chain) -> N-Acetyl-D-glucosamine(anhydrous)N-Acetylmuramyl-tripeptide + N-Acetyl-D-glucosamine(anhydrous)N-Acetylmuramyl-tetrapeptide in the periplasm. Murein lytic transglycosylase (murein4p3p) (periplasm), encoded by k141_135_24 or k141_159_158 or k141_1_110 or k141_254_12 or k141_254_185 or k141_254_299 or k141_65_50 or k141_76_2.
- N-Acetyl-D-glucosamine(anhydrous)N-Acetylmuramyl-tripeptide + H2O -> L-alanine-D-glutamate-meso-2,6-diaminoheptanedioate + N-Acetyl-D-glucosamine(anhydrous)N-Acetylmuramic acid in the periplasm. N-Acetyl-D-glucosamine(anhydrous)N-Acetylmuramyl-tripeptide amidase (periplasm), encoded by k141_186_65 or k141_215_157 or k141_254_184 or k141_262_72.
- L-alanine-D-glutamate-meso-2,6-diaminoheptanedioate [periplasm] + ATP [cytosol] + H2O [cytosol] -> L-alanine-D-glutamate-meso-2,6-diaminoheptanedioate [cytosol] + ADP [cytosol] + H+ [cytosol] + Phosphate [cytosol]. Tripeptide (LalaDgluMdap) transport via ABC system (periplasm), encoded by k141_240_70 or k141_240_71 or k141_240_72 or k141_240_73 or (k141_240_70 and k141_240_71 and k141_240_72 and k141_240_73) or (k141_23_12 and k141_23_13 and k141_23_14 and k141_23_15 and k141_23_16) or (k141_23_12 and k141_23_13 and k141_23_14 and k141_23_15 and k141_42_67).
- L-alanine-D-glutamate-meso-2,6-diaminoheptanedioate + H2O -> Meso-2,6-Diaminoheptanedioate + L-alanine-D-glutamate in the cytosol. L-alanyl-gamma-D-glutamyl-meso-diaminopimelate hydrolase, encoded by k141_42_63.
- L-alanine-D-glutamate <-> L-alanine-L-glutamate in the cytosol. L-alanyl-gamma-glutamate epimerase (EC 5.1.1.20), encoded by k141_42_62.
- L-alanine-L-glutamate + H2O -> L-Alanine + L-Glutamate in the cytosol. L-alanyl-gamma-L-glutamate peptidase (EC 3.4.13.18), encoded by k141_116_73 or k141_154_14 or k141_262_134.
- L-alanine-D-glutamate-meso-2,6-diaminoheptanedioate + ATP + UDP-N-acetylmuramate -> ADP + H+ + Phosphate + UDP-N-acetylmuramoyl-L-alanyl-D-gamma-glutamyl-meso-2,6-diaminopimelate in the cytosol. UDP-N-acetylmuramate:L-alanyl-gamma-D-glutamyl-meso-diaminopimelate ligase, encoded by k141_154_40.
- N-Acetyl-D-glucosamine(anhydrous)N-Acetylmuramic acid [periplasm] + H+ [periplasm] -> N-Acetyl-D-glucosamine(anhydrous)N-Acetylmuramic acid [cytosol] + H+ [cytosol]. GlcNAc-anhMurNAc transport in via proton symport (periplasm), encoded by k141_32_79.
- N-Acetyl-D-glucosamine(anhydrous)N-Acetylmuramic acid + H2O -> N-Acetyl-D-glucosamine + 1,6-anhydrous-N-Acetylmuramate in the cytosol. N-Acetyl-D-glucosamine(anhydrous)N-Acetylmuramyl beta -1,4-N-acetylglucosaminidase, encoded by k141_32_111 or k141_76_12.
- N-Acetyl-D-glucosamine + ATP -> N-Acetyl-D-glucosamine 6-phosphate + ADP + H+ in the cytosol. N-acetylglucosamine kinase (EC 2.7.1.59), encoded by k141_76_24.
- 1,6-anhydrous-N-Acetylmuramate + ATP + H2O -> N-acetylmuramate 6-phosphate + ADP + H+ in the cytosol. 1,6-anhydrous-N-Acetylmuramate kinase, encoded by k141_258_30.
- N-Acetyl-D-glucosamine(anhydrous)N-Acetylmuramyl-tripeptide [periplasm] + H+ [periplasm] -> N-Acetyl-D-glucosamine(anhydrous)N-Acetylmuramyl-tripeptide [cytosol] + H+ [cytosol]. GlcNAc-anhMurNAc tripeptide transport in via proton symport (periplasm), encoded by k141_32_79.
- N-Acetyl-D-glucosamine(anhydrous)N-Acetylmuramyl-tripeptide + H2O -> L-alanine-D-glutamate-meso-2,6-diaminoheptanedioate + N-Acetyl-D-glucosamine(anhydrous)N-Acetylmuramic acid in the cytosol. N-Acetyl-D-glucosamine(anhydrous)N-Acetylmuramyl-tripeptide amidase, encoded by k141_159_273 or k141_254_184.
- N-Acetyl-D-glucosamine(anhydrous)N-Acetylmuramyl-tripeptide + H2O -> N-Acetyl-D-glucosamine + 1,6-anhydrous-N-Acetylmuramyl-tripeptide in the cytosol. N-Acetyl-D-glucosamine(anhydrous)N-Acetylmuramyl-tripeptide beta -1,4-N-acetylglucosaminidase, encoded by k141_32_111 or k141_76_12.
- 1,6-anhydrous-N-Acetylmuramyl-tripeptide + H2O -> L-alanine-D-glutamate-meso-2,6-diaminoheptanedioate + 1,6-anhydrous-N-Acetylmuramate in the cytosol. Anhydrous-N-Acetylmuramyl-tripeptide amidase, encoded by k141_159_273 or k141_254_184.
- N-Acetyl-D-glucosamine(anhydrous)N-Acetylmuramyl-tetrapeptide + H2O -> L-alanine-D-glutamate-meso-2,6-diaminoheptanedioate-D-alanine + N-Acetyl-D-glucosamine(anhydrous)N-Acetylmuramic acid in the periplasm. N-Acetyl-D-glucosamine(anhydrous)N-Acetylmuramyl-tetrapeptide amidase (periplasm), encoded by k141_186_65 or k141_215_157 or k141_254_184 or k141_262_72.
- L-alanine-D-glutamate-meso-2,6-diaminoheptanedioate-D-alanine + H2O -> L-alanine-D-glutamate-meso-2,6-diaminoheptanedioate + D-Alanine in the periplasm. Tetrapeptide L,D-carboxypeptidase (periplasm), encoded by k141_240_75.
- L-alanine-D-glutamate-meso-2,6-diaminoheptanedioate-D-alanine [periplasm] + ATP [cytosol] + H2O [cytosol] -> L-alanine-D-glutamate-meso-2,6-diaminoheptanedioate-D-alanine [cytosol] + ADP [cytosol] + H+ [cytosol] + Phosphate [cytosol]. Tetrapeptide (LalaDgluMdapDala) transport via ABC system (periplasm), encoded by k141_240_70 or k141_240_71 or k141_240_72 or k141_240_73 or (k141_23_12 and k141_23_13 and k141_23_14 and k141_23_15) or (k141_240_70 and k141_240_71 and k141_240_72 and k141_240_73) or (k141_23_12 and k141_23_13 and k141_23_14 and k141_23_15 and k141_23_16).
- L-alanine-D-glutamate-meso-2,6-diaminoheptanedioate-D-alanine + H2O -> L-alanine-D-glutamate-meso-2,6-diaminoheptanedioate + D-Alanine in the cytosol. Tetrapeptide L,D-carboxypeptidase, encoded by k141_65_51.
- L-alanine-D-glutamate-meso-2,6-diaminoheptanedioate-D-alanine + ATP + UDP-N-acetylmuramate -> ADP + H+ + Phosphate + UDP-N-acetylmuramoyl-L-alanyl-D-gamma-glutamyl-meso-2,6-diaminopimelate-D-alanine in the cytosol. UDP-N-acetylmuramate:L-alanyl-gamma-D-glutamyl-meso-diaminopimelate-D-alanine ligase, encoded by k141_154_40.
- H2O + UDP-N-acetylmuramoyl-L-alanyl-D-gamma-glutamyl-meso-2,6-diaminopimelate-D-alanine -> D-Alanine + UDP-N-acetylmuramoyl-L-alanyl-D-gamma-glutamyl-meso-2,6-diaminopimelate in the cytosol. UDP-N-acetylmuramoyl-L-alanyl-D-gamma-glutamyl-meso-2,6-diaminopimelate-D-alanine L,D-carboxypeptidase, encoded by k141_65_51.
- N-Acetyl-D-glucosamine(anhydrous)N-Acetylmuramyl-tetrapeptide + H2O -> D-Alanine + N-Acetyl-D-glucosamine(anhydrous)N-Acetylmuramyl-tripeptide in the periplasm. N-Acetyl-D-glucosamine(anhydrous)N-Acetylmuramyl-tetrapeptide L,D-carboxypeptidase (periplasmic), encoded by k141_240_75.
- N-Acetyl-D-glucosamine(anhydrous)N-Acetylmuramyl-tetrapeptide [periplasm] + H+ [periplasm] -> N-Acetyl-D-glucosamine(anhydrous)N-Acetylmuramyl-tetrapeptide [cytosol] + H+ [cytosol]. GlcNAc-anhMurNAc tetrapeptide transport in via proton symport (periplasm), encoded by k141_32_79.
- N-Acetyl-D-glucosamine(anhydrous)N-Acetylmuramyl-tetrapeptide + H2O -> L-alanine-D-glutamate-meso-2,6-diaminoheptanedioate-D-alanine + N-Acetyl-D-glucosamine(anhydrous)N-Acetylmuramic acid in the cytosol. N-Acetyl-D-glucosamine(anhydrous)N-Acetylmuramyl-tetrapeptide amidase, encoded by k141_159_273 or k141_254_184.
- N-Acetyl-D-glucosamine(anhydrous)N-Acetylmuramyl-tetrapeptide + H2O -> D-Alanine + N-Acetyl-D-glucosamine(anhydrous)N-Acetylmuramyl-tripeptide in the cytosol. N-Acetyl-D-glucosamine(anhydrous)N-Acetylmuramyl-tetrapeptide L,D-carboxypeptidase, encoded by k141_65_51.
- N-Acetyl-D-glucosamine(anhydrous)N-Acetylmuramyl-tetrapeptide + H2O -> N-Acetyl-D-glucosamine + 1,6-anhydrous-N-Acetylmuramyl-tetrapeptide in the cytosol. N-Acetyl-D-glucosamine(anhydrous)N-Acetylmuramyl-tetrapeptide beta -1,4-N-acetylglucosaminidase, encoded by k141_32_111 or k141_76_12.
- 1,6-anhydrous-N-Acetylmuramyl-tetrapeptide + H2O -> L-alanine-D-glutamate-meso-2,6-diaminoheptanedioate-D-alanine + 1,6-anhydrous-N-Acetylmuramate in the cytosol. Anhydrous-N-Acetylmuramyl-tetrapeptide amidase, encoded by k141_159_273 or k141_254_184.
- 1,6-anhydrous-N-Acetylmuramyl-tetrapeptide + H2O -> D-Alanine + 1,6-anhydrous-N-Acetylmuramyl-tripeptide in the cytosol. Anhydrous-N-Acetylmuramyl-tetrapeptide L,D-carboxypeptidase, encoded by k141_65_51.
- H2O + Two disacharide linked murein units, pentapeptide crosslinked tetrapeptide (A2pm->D-ala) (middle of chain) -> Two linked disacharide pentapeptide and tetrapeptide murein units (uncrosslinked, middle of chain) in the periplasm. Murein D,D-endopeptidase (murein5px4p) (periplasm), encoded by k141_148_165 or k141_186_147 or k141_240_116 or k141_240_75 or k141_258_246 or k141_258_45 or k141_32_138.
- H2O + Three disacharide linked murein units (tetrapeptide crosslinked tetrapeptide (A2pm->D-ala) & tetrapeptide corsslinked tetrapeptide (A2pm->D-ala)) (middle of chain) -> Three disacharide linked murein units (tetrapeptide crosslinked tetrapeptide (A2pm->D-ala), one uncrosslinked tetrapaptide) (middle of chain) in the periplasm. Murein D,D-endopeptidase (murein4px4px4p) (periplasm), encoded by k141_148_165 or k141_186_147 or k141_240_116 or k141_240_75 or k141_258_246 or k141_258_45 or k141_32_138.
- Three disacharide linked murein units (tetrapeptide crosslinked tetrapeptide (A2pm->D-ala), one uncrosslinked tetrapaptide) (middle of chain) -> N-Acetyl-D-glucosamine(anhydrous)N-Acetylmuramyl-tetrapeptide + Two disacharide linked murein units, tetrapeptide corsslinked tetrapeptide (A2pm->D-ala) (middle of chain) in the periplasm. Murein lytic transglycosylase (murein4px4p4p) (periplasm), encoded by k141_135_24 or k141_159_158 or k141_1_110 or k141_254_12 or k141_254_185 or k141_254_299 or k141_65_50 or k141_76_2.
- H2O + Two disacharide linked murein units, tetrapeptide corsslinked tetrapeptide (A2pm->D-ala) (middle of chain) -> Two linked disacharide tetrapeptide murein units (uncrosslinked, middle of chain) in the periplasm. Murein D,D-endopeptidase (murein4px4p) (periplasm), encoded by k141_148_165 or k141_186_147 or k141_240_116 or k141_240_75 or k141_258_246 or k141_258_45 or k141_32_138.
- Two linked disacharide tetrapeptide murein units (uncrosslinked, middle of chain) -> 2 N-Acetyl-D-glucosamine(anhydrous)N-Acetylmuramyl-tetrapeptide in the periplasm. Murein lytic transglycosylase (murein4p4p) (periplasm), encoded by k141_135_24 or k141_159_158 or k141_1_110 or k141_254_12 or k141_254_185 or k141_254_299 or k141_65_50 or k141_76_2.
- H2O + Two disacharide linked murein units, tripeptide crosslinked tripeptide (A2pm->A2pm) (middle of chain) -> Two linked disacharide tripeptide murein units (uncrosslinked, middle of chain) in the periplasm. Murein L,D-endopeptidase (murein3px3p) (periplasm), encoded by k141_186_14 or k141_186_147 or k141_258_154 or k141_258_246.
- Two linked disacharide tripeptide murein units (uncrosslinked, middle of chain) -> 2 N-Acetyl-D-glucosamine(anhydrous)N-Acetylmuramyl-tripeptide in the periplasm. Murein lytic transglycosylase (murein3p3p) (periplasm), encoded by k141_135_24 or k141_159_158 or k141_1_110 or k141_254_12 or k141_254_185 or k141_254_299 or k141_65_50 or k141_76_2.
- H2O + Two disacharide linked murein units, pentapeptide corsslinked tripeptide (A2pm->A2pm) (middle of chain) -> Two linked disacharide pentapeptide and tripeptide murein units (uncrosslinked, middle of chain) in the periplasm. Murein L,D-endopeptidase (murein5px3p) (periplasm), encoded by k141_186_14 or k141_186_147 or k141_258_154 or k141_258_246.

Genes: k141_240_70, k141_240_71, k141_240_72, k141_240_73, k141_23_12, k141_23_13, k141_23_14, k141_23_15, k141_23_16, k141_42_67, k141_65_51, k141_240_75, k141_76_24, k141_159_273, k141_254_184, k141_186_65, k141_215_157, k141_262_72, k141_32_111, k141_76_12, k141_32_79, k141_32_132, k141_40_6, k141_42_62, k141_258_30, k141_42_63, k141_116_73, k141_154_14, k141_262_134, k141_148_165, k141_186_147, k141_240_116, k141_258_246, k141_258_45, k141_32_138, k141_186_14, k141_258_154, k141_135_24, k141_159_158, k141_1_110, k141_254_12, k141_254_185, k141_254_299, k141_65_50, k141_76_2, k141_154_40

Subsystem: Murein Recycling